One subsystem of Lachnobacterium_bovis_C6A12_[LacbovC6A12_FD]-draft (thh32/MiMiC2), a genome-scale metabolic model of Lachnobacterium bovis C6A12: 8 reactions and 2 genes.

reaction | equation | compartment | EC | gene rule | PMID
ATP:pyruvate,water phosphotransferase | H2O + Pyruvate + ATP -> Phosphate + 3 H+ + AMP + Phosphoenolpyruvate | cytosol | 2.7.9.2 | scaffold00006_122469_125111 | -
citrate hydroxymutase | Citrate <-> Isocitrate | cytosol | 4.2.1.3, 4.2.1.4 | scaffold00009_9708_11861 | -
isocitrate hydro-lyase (cis-aconitate-forming) | Isocitrate <-> H2O + cis-Aconitate | cytosol | 4.2.1.3, 4.2.1.4 | scaffold00009_9708_11861 | -
citrate hydro-lyase (cis-aconitate-forming) | Citrate <-> H2O + cis-Aconitate | cytosol | 4.2.1.3, 4.2.1.4 | scaffold00009_9708_11861 | -
isocitrate hydro-lyase (cis-aconitate-forming) | D-threo-Isocitric acid <-> H2O + cis-Aconitate | cytosol | 4.2.1.3, 4.2.1.4 | scaffold00009_9708_11861 | -
isocitrate hydro-lyase (cis-aconitate-forming) | D-erythro-Isocitric acid <-> H2O + cis-Aconitate | cytosol | 4.2.1.3, 4.2.1.4 | scaffold00009_9708_11861 | -
citrate hydroxymutase | Citrate <-> D-threo-Isocitric acid | cytosol | 4.2.1.3, 4.2.1.4 | scaffold00009_9708_11861 | -
citrate hydroxymutase | Citrate <-> D-erythro-Isocitric acid | cytosol | 4.2.1.3, 4.2.1.4 | scaffold00009_9708_11861 | -

Genes: scaffold00006_122469_125111, scaffold00009_9708_11861

Subsystem: reductive TCA cycle I